One subsystem of Listeria_monocytogenes_J0161_SEED_model (yw595/SEED), a genome-scale metabolic model of Listeria monocytogenes J0161: 3 reactions and 6 genes.

1. L-Arginine carboxy-lyase, EC 4.1.1.19
   L-Arginine + H+ → CO2 + Agmatine  (cytosol)
   Genes: peg.702

2. Agmatine iminohydrolase, EC 3.5.3.12
   H2O + Agmatine → NH3 + N-Carbamoylputrescine  (cytosol)
   Genes: (peg.2063) or (peg.2064) or (peg.2066)

3. Methylthioadenosine methylthioribohydrolase, EC 3.2.2.9
   H2O + 5-Methylthioadenosine ⇌ Adenine + 5-Methylthio-D-ribose  (cytosol)
   Genes: (peg.1243) or (peg.1244)

Genes: peg.702, peg.1243, peg.1244, peg.2063, peg.2064, peg.2066

Subsystem: Polyamine Metabolism